AGORA2 Helicobacter pylori 83: Glutathione metabolism
Organism: Helicobacter pylori 83
8 reactions and 5 genes.
Reactions are grouped by the subsystem they have in other AGORA2 strains.

reaction | equation | compartment | EC | gene rule | PMID
5GLUP5T1: (5-Glutamyl)-peptide:amino-acid 5-glutamyltransferase | L-3-Cyanoalanine + L-glutamate + proton <-> gamma-Glutamyl-beta-cyanoalanine + Water | cytoplasm | 2.3.2.2 | HMPREF0462_RS05495 | -
5GLUP5T2: (5-Glutamyl)-peptide:amino-acid 5-glutamyltransferase | L-3-Cyanoalanine + L-glutamate + 2 proton -> gamma-Glutamyl-3-aminopropiononitrile + Carbon dioxide + Water | cytoplasm | 2.3.2.2 | HMPREF0462_RS05495 | -
AMPTASECG: Alanyl Aminopeptidase (Cys-Gly) | L-cysteinylglycine + Water -> L-cysteine + Glycine | cytoplasm | 3.4.11.1, 3.4.11.2, 3.4.11.23, 3.4.13.-, 3.4.13.18 | HMPREF0462_RS06425 or HMPREF0462_RS04080 | -
GLUCYS: Gamma-Glutamylcysteine Synthetase | ATP + L-cysteine + L-glutamate -> ADP + gamma-L-Glutamyl-L-cysteine + proton + hydrogenphosphate | cytoplasm | 6.3.2.2 | - | -
GTHS: Glutathione Synthetase | ATP + gamma-L-Glutamyl-L-cysteine + Glycine -> ADP + Reduced glutathione + proton + hydrogenphosphate | cytoplasm | 6.3.2.3 | - | -
PGCGGCT: Glutathione:poly(4-glutamyl-cysteinyl)glycine 4-glutamylcysteinyltransferase | (gamma-Glutamylcysteine)n-glycine + Reduced glutathione <-> [Glu(-Cys)]n+1-Gly + Glycine | cytoplasm | - | WP_001254533.1 | -
GGTA: Gamma-glutamyltransferase | L-cysteinylglycine + L-glutamate -> Reduced glutathione + Water | cytoplasm | 2.3.2.2 | HMPREF0462_RS05495 | -
TPTHOR: trypanothione:hydroperoxide oxidoreductase | N1,N8-Bis(glutathionyl)spermidine + Hydroperoxide <-> Water + ROH + Trypanothione disulfide | cytoplasm | - | WP_000412988.1 | -